pyrimidine ribonucleosides salvage II in an organism or community that the file does not name
Subsystem of GCA_000742135.1 (dienerlab/2026_strain_course), a genome-scale metabolic model of an organism or community that the file does not name. It holds 5 reactions and 5 genes.

1. Cytidine aminohydrolase (rxn01368_c0), EC 3.5.4.5
   H2O + H+ + Cytidine -> NH3 + Uridine  (cytosol)
   Genes: KN046818_1_4014

2. Uridine ribohydrolase (rxn00797_c0), EC 3.2.2.3
   H2O + Uridine <-> Uracil + D-Ribose  (cytosol)
   Genes: KN046818_1_2333 or KN046818_1_3700 or KN046818_1_471 or KN046818_1_481

3. Uridine ribohydrolase (rxn15118_c0), EC 3.2.2.3
   H2O + Uridine <-> Uracil + beta-D-Ribofuranose  (cytosol)
   Genes: KN046818_1_2333 or KN046818_1_3700 or KN046818_1_471 or KN046818_1_481

4. Deoxycytidine aminohydrolase (rxn01800_c0), EC 3.5.4.5
   H2O + H+ + Deoxycytidine -> NH3 + Deoxyuridine  (cytosol)
   Genes: KN046818_1_4014

5. 5'-deoxy-5-fluorocytidine aminohydrolase (rxn11749_c0), EC 3.5.4.5
   H2O + H+ + 5'-Deoxy-5-fluorocytidine -> NH3 + Doxifluridine  (cytosol)
   Genes: KN046818_1_4014

Genes: KN046818_1_2333, KN046818_1_3700, KN046818_1_471, KN046818_1_481, KN046818_1_4014